# Phospholipid Biosynthesis CL(12:0(3-OH)/17:0cycw7/12:0(3-OH)/17:0cycw7) (SMP0122128, PW123436)

Organism: Pseudomonas aeruginosa
Category: Metabolite Pathway / Metabolic
Propagated by homology from SMP0001936

## Summary
Phospholipids are membrane components in P. aeruginosa. All phospholipids contain sn-glycerol-3-phosphate esterified with fatty acids at the sn-1 and sn-2 positions. The reaction starts from a glycerone phosphate (dihydroxyacetone phosphate) produced in glycolysis. The glycerone phosphate is transformed into an sn-glycerol 3-phosphate (glycerol 3 phosphate) by NADPH-driven glycerol-3-phosphate dehydrogenase. sn-Glycerol 3-phosphate is transformed to a 1-acyl-sn-glycerol 3-phosphate (lysophosphatidic acid). This can be achieved by an sn-glycerol-3-phosphate acyltransferase that interacts either with a long-chain acyl-CoA or with an acyl-[acp]. The 1-acyl-sn-glycerol 3-phosphate is transformed into a 1,2-diacyl-sn-glycerol 3-phosphate (phosphatidic acid) through a 1-acylglycerol-3-phosphate O-acyltransferase. This compound is then converted into a CPD-diacylglycerol through a CTP phosphatidate cytididyltransferase. CPD-diacylglycerol can be transformed either into an L-1-phosphatidylserine or an L-1-phosphatidylglycerol-phosphate through a phosphatidylserine synthase or a phosphatidylglycerophosphate synthase, respectively. The L-1-phosphatidylserine transforms into L-1-phosphatidylethanolamine through a phosphatidylserine decarboxylase. On the other hand, L-1-phosphatidylglycerol-phosphate gets transformed into an L-1-phosphatidyl-glycerol through a phosphatidylglycerophosphatase. These 2 products combine to produce a cardiolipin and an ethanolamine. The L-1 phosphatidyl-glycerol can also interact with cardiolipin synthase resulting in a glycerol and a cardiolipin.

## Steps
1. Dihydroxyacetone phosphate + Hydrogen Ion + NADPH => NADP + Glycerol 3-phosphate; catalyst: glycerol-3-phosphate dehydrogenase (aerobic); EC 1.1.1.94
2. 3-Hydroxydodecanoyl-CoA + Glycerol 3-phosphate => Coenzyme A + LPA(12:0(3-OH)/0:0); catalyst: Glycerol-3-phosphate acyltransferase (plsB)
3. LPA(12:0(3-OH)/0:0) + acyl-[acp] => a holo-[acyl-carrier protein] + PA(12:0(3-OH)/17:0cycw7); EC 2.3.1.51
4. Cytidine triphosphate + Hydrogen Ion + PA(12:0(3-OH)/17:0cycw7) => CDP-DG(12:0(3-OH)/17:0cycw7) + Pyrophosphate
5. CDP-DG(12:0(3-OH)/17:0cycw7) + Glycerol 3-phosphate => Cytidine monophosphate + Hydrogen Ion + PGP(12:0(3-OH)/17:0cycw7); EC 2.7.8.5
6. Water + PGP(12:0(3-OH)/17:0cycw7) => PG(12:0(3-OH)/17:0cycw7) + Phosphate; catalyst: phosphatidylglycerophosphatase
7. 2 PG(12:0(3-OH)/17:0cycw7) => Glycerol + CL(12:0(3-OH)/17:0cycw7/12:0(3-OH)/17:0cycw7); catalyst: cardiolipin synthase (clsA)
8. CDP-DG(12:0(3-OH)/17:0cycw7) + L-Serine => Cytidine monophosphate + Hydrogen Ion + PS(12:0(3-OH)/17:0cycw7); EC 2.7.8.8
9. Hydrogen Ion + PS(12:0(3-OH)/17:0cycw7) => Carbon dioxide + PE(12:0(3-OH)/17:0cycw7); catalyst: Phosphatidylserine decarboxylase proenzyme (psd)
10. PG(12:0(3-OH)/17:0cycw7) + PE(12:0(3-OH)/17:0cycw7) => Ethanolamine + CL(12:0(3-OH)/17:0cycw7/12:0(3-OH)/17:0cycw7)
11. LPA(12:0(3-OH)/0:0) + 9,10-Methylenehexadecanoyl-CoA => Coenzyme A + PA(12:0(3-OH)/17:0cycw7)
12. acyl-[acp] + Glycerol 3-phosphate => a holo-[acyl-carrier protein] + LPA(12:0(3-OH)/0:0); catalyst: Glycerol-3-phosphate acyltransferase (plsB); EC 2.3.1.15

## Linked pathways
Glycolysis and Pyruvate Dehydrogenase (SMP0000807) via Dihydroxyacetone phosphate

## Proteins
Cardiolipin synthase A (clsA, B7V5T6); acyl-[acp]; Phosphatidylserine decarboxylase proenzyme (psd, A6VD70); Glycerol-3-phosphate acyltransferase (plsB, B7V2U0)

## Metabolites
3-Hydroxydodecanoyl-CoA; 9,10-Methylenehexadecanoyl-CoA; CDP-DG(12:0(3-OH)/17:0cycw7); CL(12:0(3-OH)/17:0cycw7/12:0(3-OH)/17:0cycw7); Carbon dioxide; Coenzyme A; Cytidine monophosphate; Cytidine triphosphate; Dihydroxyacetone phosphate; Ethanolamine; Glycerol; Glycerol 3-phosphate; Hydrogen Ion; L-Serine; LPA(12:0(3-OH)/0:0); NADP; NADPH; PA(12:0(3-OH)/17:0cycw7); PE(12:0(3-OH)/17:0cycw7); PG(12:0(3-OH)/17:0cycw7); PGP(12:0(3-OH)/17:0cycw7); PS(12:0(3-OH)/17:0cycw7); Phosphate; Pyrophosphate; Water; a holo-[acyl-carrier protein]

## References
PMID 17038190, PMID 28767643, PMID 8654980, PMID 10984043, PMID 19047519